One subsystem of Phenylobacterium-zucineum (paromita98/RECONSTRUCTION-OF-GENOME-SCALE-METABOLIC-MODEL), a genome-scale metabolic model of Phenylobacterium zucineum: 12 reactions and 17 genes.

- Acetyl-CoA + carboxybiotin => Malonyl-CoA + BIOT in the cytosol. Acetyl-CoA carbon-dioxide ligase (EC 2.1.3.15), encoded by NC_011144_1_190041_190868 and NC_011144_1_820050_820985.
- Malonyl-CoA + ACP => CoA + Malonyl-acyl-carrierprotein- in the cytosol. Malonyl-CoA:[acyl-carrier-protein] S-malonyltransferase (EC 2.3.1.86), encoded by NC_011144_1_1326487_1327887 or NC_011144_1_1526138_1527742 or NC_011144_1_2136896_2138434 or NC_011144_1_2306868_2308439 or NC_011144_1_2389174_2390700 or NC_011144_1_2878991_2877495 or NC_011144_1_2881995_2880433 or NC_011144_1_3138353_3136779 or NC_011144_1_3489479_3490900 or NC_011144_1_3738703_3737072 or NC_011144_1_726438_727973. KEGG R01626; MetaNetX MNXR101421.
- H+ + Octanoyl-ACP + Malonyl-acyl-carrierprotein- => CO2 + 3-oxodecanoyl-acp + ACP in the cytosol. Octanoyl-[acyl-carrier protein]:malonyl-[acyl-carrier-protein] C-acyltransferase (decarboxylating) (EC 2.3.1.179, 2.3.1.41), encoded by NC_011144_1_1326487_1327887 or NC_011144_1_1526138_1527742 or NC_011144_1_1760695_1761966 or NC_011144_1_1866326_1865367 or NC_011144_1_2136896_2138434 or NC_011144_1_2306868_2308439 or NC_011144_1_2389174_2390700 or NC_011144_1_25168_23960 or NC_011144_1_2878991_2877495 or NC_011144_1_2881995_2880433 or NC_011144_1_3138353_3136779 or NC_011144_1_3489479_3490900 or NC_011144_1_3738703_3737072 or NC_011144_1_726438_727973. KEGG R04960; MetaNetX MNXR109251.
- Acetyl-CoA + ACP <=> CoA + Acetyl-ACP in the cytosol. acetyl-CoA:[acyl-carrier-protein] S-acetyltransferase (EC 2.3.1.86), encoded by NC_011144_1_1326487_1327887 or NC_011144_1_1526138_1527742 or NC_011144_1_1866329_1865364 or NC_011144_1_2136896_2138434 or NC_011144_1_2306868_2308439 or NC_011144_1_2389174_2390700 or NC_011144_1_2878991_2877495 or NC_011144_1_2881995_2880433 or NC_011144_1_3138353_3136779 or NC_011144_1_3489479_3490900 or NC_011144_1_3738703_3737072 or NC_011144_1_726438_727973. KEGG R01624; MetaNetX MNXR95376.
- H+ + Malonyl-acyl-carrierprotein- + Acetyl-ACP => CO2 + Acetoacetyl-ACP + ACP in the cytosol. Acyl-[acyl-carrier-protein]:malonyl-[acyl-carrier-protein] C-acyltransferase (decarboxylating) (EC 2.3.1.179, 2.3.1.41), encoded by NC_011144_1_1326487_1327887 or NC_011144_1_1526138_1527742 or NC_011144_1_1760695_1761966 or NC_011144_1_1866326_1865367 or NC_011144_1_2136896_2138434 or NC_011144_1_2306868_2308439 or NC_011144_1_2389174_2390700 or NC_011144_1_25168_23960 or NC_011144_1_2878991_2877495 or NC_011144_1_2881995_2880433 or NC_011144_1_3138353_3136779 or NC_011144_1_3489479_3490900 or NC_011144_1_3738703_3737072 or NC_011144_1_726438_727973. KEGG R04355; MetaNetX MNXR100912.
- H+ + Myristoyl-ACP + Malonyl-acyl-carrierprotein- => CO2 + 3-oxohexadecanoyl-acp + ACP in the cytosol. Tetradecanoyl-[acyl-carrier protein]:malonyl-[acyl-carrier-protein] C-acyltransferase (decarboxylating) (EC 2.3.1.179, 2.3.1.41), encoded by NC_011144_1_1326487_1327887 or NC_011144_1_1526138_1527742 or NC_011144_1_1760695_1761966 or NC_011144_1_1866326_1865367 or NC_011144_1_2136896_2138434 or NC_011144_1_2306868_2308439 or NC_011144_1_2389174_2390700 or NC_011144_1_25168_23960 or NC_011144_1_2878991_2877495 or NC_011144_1_2881995_2880433 or NC_011144_1_3138353_3136779 or NC_011144_1_3489479_3490900 or NC_011144_1_3738703_3737072 or NC_011144_1_726438_727973. KEGG R04968; MetaNetX MNXR109257.
- H+ + Dodecanoyl-ACP + Malonyl-acyl-carrierprotein- => CO2 + 3-oxotetradecanoyl-acp + ACP in the cytosol. dodecanoyl-[acyl-carrier-protein]:malonyl-[acyl-carrier-protein] C-acyltransferase (decarboxylating) (EC 2.3.1.179, 2.3.1.41), encoded by NC_011144_1_1326487_1327887 or NC_011144_1_1526138_1527742 or NC_011144_1_1760695_1761966 or NC_011144_1_1866326_1865367 or NC_011144_1_2136896_2138434 or NC_011144_1_2306868_2308439 or NC_011144_1_2389174_2390700 or NC_011144_1_25168_23960 or NC_011144_1_2878991_2877495 or NC_011144_1_2881995_2880433 or NC_011144_1_3138353_3136779 or NC_011144_1_3489479_3490900 or NC_011144_1_3738703_3737072 or NC_011144_1_726438_727973. KEGG R04726; MetaNetX MNXR109082.
- H+ + Butyryl-ACP + Malonyl-acyl-carrierprotein- => CO2 + 3-Oxohexanoyl-[acp] + ACP in the cytosol. butyryl-[acyl-carrier protein]:malonyl-[acyl-carrier-protein] C-acyltransferase (decarboxylating) (EC 2.3.1.179, 2.3.1.41), encoded by NC_011144_1_1326487_1327887 or NC_011144_1_1526138_1527742 or NC_011144_1_1760695_1761966 or NC_011144_1_1866326_1865367 or NC_011144_1_2136896_2138434 or NC_011144_1_2306868_2308439 or NC_011144_1_2389174_2390700 or NC_011144_1_25168_23960 or NC_011144_1_2878991_2877495 or NC_011144_1_2881995_2880433 or NC_011144_1_3138353_3136779 or NC_011144_1_3489479_3490900 or NC_011144_1_3738703_3737072 or NC_011144_1_726438_727973. KEGG R04952; MetaNetX MNXR109245.
- H+ + Decanoyl-ACP + Malonyl-acyl-carrierprotein- => CO2 + 3-oxododecanoyl-acp + ACP in the cytosol. Decanoyl-[acyl-carrier protein]:malonyl-[acyl-carrier-protein] C-acyltransferase (decarboxylating) (EC 2.3.1.179, 2.3.1.41), encoded by NC_011144_1_1326487_1327887 or NC_011144_1_1526138_1527742 or NC_011144_1_1760695_1761966 or NC_011144_1_1866326_1865367 or NC_011144_1_2136896_2138434 or NC_011144_1_2306868_2308439 or NC_011144_1_2389174_2390700 or NC_011144_1_25168_23960 or NC_011144_1_2878991_2877495 or NC_011144_1_2881995_2880433 or NC_011144_1_3138353_3136779 or NC_011144_1_3489479_3490900 or NC_011144_1_3738703_3737072 or NC_011144_1_726438_727973. KEGG R04963; MetaNetX MNXR109254.
- H+ + Hexanoyl-ACP + Malonyl-acyl-carrierprotein- => CO2 + 3-oxooctanoyl-acp + ACP in the cytosol. hexanoyl-[acyl-carrier protein]:malonyl-[acyl-carrier-protein] C-acyltransferase (decarboxylating) (EC 2.3.1.179, 2.3.1.41), encoded by NC_011144_1_1326487_1327887 or NC_011144_1_1526138_1527742 or NC_011144_1_1760695_1761966 or NC_011144_1_1866326_1865367 or NC_011144_1_2136896_2138434 or NC_011144_1_2306868_2308439 or NC_011144_1_2389174_2390700 or NC_011144_1_25168_23960 or NC_011144_1_2878991_2877495 or NC_011144_1_2881995_2880433 or NC_011144_1_3138353_3136779 or NC_011144_1_3489479_3490900 or NC_011144_1_3738703_3737072 or NC_011144_1_726438_727973. KEGG R04957; MetaNetX MNXR109248.
- H+ + Acetyl-CoA + Malonyl-acyl-carrierprotein- => CO2 + CoA + Acetoacetyl-ACP in the cytosol. beta-ketoacyl-ACP synthase (2) (EC 2.3.1.180), encoded by NC_011144_1_1866326_1865367. KEGG R10707; MetaNetX MNXR100913.
- Acetyl-CoA + Carboxybiotin-carboxyl-carrier protein => Malonyl-CoA + Holo-[carboxylase] in the cytosol. Acetyl-CoA:carbon-dioxide ligase (ADP-forming) (EC 2.1.3.15), encoded by NC_011144_1_190041_190868 and NC_011144_1_820050_820985. KEGG R04386; MetaNetX MNXR95220.

Subsystem: fatty acid biosynthesis initiation I